Glyoxylate and dicarboxylate metabolism in Salmonella enterica subsp enterica serovar Typhi str CR0044
Subsystem of AGORA2 Salmonella enterica subsp enterica serovar Typhi str CR0044, a genome-scale metabolic model of Salmonella enterica subsp enterica serovar Typhi str CR0044, version 2.01. It holds 15 reactions and 33 genes.

reaction | equation | compartment | EC | gene rule | PMID
2H3OGL: 2-Hydroxy-3-oxoadipate glyoxylate-lyase (carboxylating) | 2-Hydroxy-3-oxoadipate + Carbon dioxide <=> 2-Oxoglutarate + glyoxylate + proton | cytosol | - | Y3Y_RS0112390 | -
GLXCL: glyoxalate carboligase | 2 glyoxylate + proton => 2-Hydroxy-3-oxopropanoate + Carbon dioxide | cytosol | 4.1.1.47 | WP_001096863.1 or Y3Y_RS0101635 | -
HPYRI: hydroxypyruvate isomerase | 3-hydroxypyruvate <=> 2-Hydroxy-3-oxopropanoate | cytosol | 5.3.1.22 | Y3Y_RS0123980 or Y3Y_RS0101630 or WP_001136884.1 or WP_000943597.1 | -
TRSAR: tartronate semialdehyde reductase irreversible | 2-Hydroxy-3-oxopropanoate + proton + Nicotinamide adenine dinucleotide - reduced => D-glycerate + Nicotinamide adenine dinucleotide | cytosol | - | (Y3Y_RS0121080 or WP_000765818.1 or WP_000178103.1 or Y3Y_RS0101625) or (Y3Y_RS0101625 or Y3Y_RS0121080 or WP_000178103.1 or WP_000765818.1) | -
GLYCK2: Glycerate Kinase | ATP + D-glycerate => D-Glycerate 2-phosphate + ADP + proton | cytosol | 2.7.1.165, 2.7.1.31 | Y3Y_RS0113795 | -
TRSARry: tartronate semialdehyde reductase, NADP | 2-Hydroxy-3-oxopropanoate + proton + Nicotinamide adenine dinucleotide phosphate - reduced <=> D-glycerate + Nicotinamide adenine dinucleotide phosphate | cytosol | 1.1.1.60 | (WP_000765818.1 or WP_000178103.1 or Y3Y_RS0121080 or Y3Y_RS0101625) or (Y3Y_RS0101625 or Y3Y_RS0121080 or WP_000178103.1 or WP_000765818.1) | -
GLXO1: Glyoxylate Oxidase | glyoxylate + Water + Nicotinamide adenine dinucleotide => 2 proton + Nicotinamide adenine dinucleotide - reduced + oxalate(2-) | cytosol | - | WP_001075647.1 or WP_000153505.1 or Y3Y_RS0111850 or WP_000183998.1 or WP_001097666.1 | -
GLXS: Glyoxylate synthase, reversible | Coenzyme A + proton + L-malate <=> Acetyl-CoA + glyoxylate + Water | cytosol | 2.3.3.9 | 1176488.3.2197_44.peg | -
FORAMD: formamidase | Formamide + Water => Formate + Ammonium | cytosol | 3.5.1.49 | - | -
FDH: Formate Dehydrogenase | Formate + Nicotinamide adenine dinucleotide => Carbon dioxide + Nicotinamide adenine dinucleotide - reduced | cytosol | 1.2.1.2 | (Y3Y_RS0102105 or Y3Y_RS0102100) or Y3Y_RS0102115 or Y3Y_RS0102110 or Y3Y_RS0123950 | -
LCARS: lacaldehyde reductase (S-propane-1,2-diol forming) | proton + (S)-lactaldehyde + Nicotinamide adenine dinucleotide - reduced <=> (S)-propane-1,2-diol + Nicotinamide adenine dinucleotide | cytosol | 1.1.1.77 | (WP_000013573.1 or WP_000009255.1 or Y3Y_RS0112750) or (WP_000013573.1 or Y3Y_RS0112750 or WP_000009255.1) | -
PGLYCP: Phosphoglycolate Phosphatase | 2-phosphonatoglycolate(3-) + Water => glycolate + hydrogenphosphate | cytosol | 3.1.3.18 | Y3Y_RS0118580 or WP_001038041.1 | -
GLYCTO1: Glycolate oxidase | glycolate + O2 => glyoxylate + Hydrogen peroxide | cytosol | 1.1.3.15 | WP_000848085.1 | -
TARTD: L(+)-tartrate dehydratase | L-tartrate => Water + Oxaloacetate | cytosol | 4.2.1.32 | Y3Y_RS0105880 or (Y3Y_RS25055 or Y3Y_RS0105875) | -
TARTRE: (R,R)-Tartrate epimerase | L-tartrate <=> meso-Tartrate | cytosol | - | WP_000770936.1 | -